1550024.413 (emmamglass/ProbioticsAndWomensHealth): Primary bile acid biosynthesis
Organism: Ruthenibacterium lactatiformans
4 reactions and 1 gene.
The model file names no subsystems; reactions are grouped by the subsystem or pathway that their identifiers have in BiGG, VMH, KEGG or MetaCyc, so a group may be only a fragment of its pathway.
Identifiers like lsg:lse_2056 are KEGG genes, often of other species, which seem to stand in for this genome's matching genes.

reaction | equation | compartment | EC | gene rule | PMID
Glycochenodeoxycholate amidohydrolase | Glycochenodeoxycholate + H2O <=> Chenodiol + Glycine | cytosol | 3.5.1.24 | lsg:lse_2056 | -
Glycocholate amidohydrolase | Glycocholate + H2O <=> Cholate + Glycine | cytosol | 3.5.1.24 | lsg:lse_2056 | -
Taurocholate amidohydrolase | Taurocholate + H2O <=> Taurine + Cholate | cytosol | 3.5.1.24 | lsg:lse_2056 | -
chenodeoxycholoyltaurine amidohydrolase | Taurochenodeoxycholate + H2O <=> Taurine + Chenodiol | cytosol | 3.5.1.24, 3.5.1.74 | lsg:lse_2056 | -